Pathway: Lysine biosynthesis - Leisingera sp. NJS201
KEGG pathway lev00300
Organism: Leisingera sp. NJS201 (Prokaryotes > Bacteria > Alphaproteobacteria > Leisingera)
Genes are placed on KEGG's reference pathway by orthology. The organism may not use every step.
Class: Metabolism > Amino acid metabolism

[Lysine biosynthesis, succinyl-DAP pathway, aspartate => lysine (module M00016, partly present)]
(1) L-Aspartate => 4-Phospho-L-aspartate. ATP + L-Aspartate <=> ADP + 4-Phospho-L-aspartate (R00480, EC 2.7.2.4). Catalysed by aspartate kinase: ETW23_22380, ETW23_12825.
(2) 4-Phospho-L-aspartate => L-Aspartate 4-semialdehyde. L-Aspartate 4-semialdehyde + Orthophosphate + NADP+ <=> 4-Phospho-L-aspartate + NADPH + H+ (R02291, EC 1.2.1.11). Catalysed by aspartate-semialdehyde dehydrogenase: ETW23_00010.
(3) L-Aspartate 4-semialdehyde => (2S,4S)-4-Hydroxy-2,3,4,5-tetrahydrodipicolinate. L-Aspartate 4-semialdehyde + Pyruvate <=> (2S,4S)-4-Hydroxy-2,3,4,5-tetrahydrodipicolinate + H2O (R10147, EC 4.3.3.7). Catalysed by 4-hydroxy-tetrahydrodipicolinate synthase: ETW23_22565, ETW23_23175, ETW23_02370.
(4) (2S,4S)-4-Hydroxy-2,3,4,5-tetrahydrodipicolinate => 2,3,4,5-Tetrahydrodipicolinate. 2,3,4,5-Tetrahydrodipicolinate + NAD+ + H2O <=> (2S,4S)-4-Hydroxy-2,3,4,5-tetrahydrodipicolinate + NADH + H+ (R04198, EC 1.17.1.8). Catalysed by 4-hydroxy-tetrahydrodipicolinate reductase: ETW23_19265. Alternatively: 2,3,4,5-Tetrahydrodipicolinate + NADP+ + H2O <=> (2S,4S)-4-Hydroxy-2,3,4,5-tetrahydrodipicolinate + NADPH + H+ (R04199, EC 1.17.1.8). Catalysed by 4-hydroxy-tetrahydrodipicolinate reductase: ETW23_19265.
(5) 2,3,4,5-Tetrahydrodipicolinate => N-Succinyl-2-L-amino-6-oxoheptanedioate. Succinyl-CoA + 2,3,4,5-Tetrahydrodipicolinate + H2O <=> CoA + N-Succinyl-2-L-amino-6-oxoheptanedioate (R04365, EC 2.3.1.117). Catalysed by 2,3,4,5-tetrahydropyridine-2,6-dicarboxylate N-succinyltransferase: dapD (ETW23_19430).
(6) N-Succinyl-2-L-amino-6-oxoheptanedioate <=> N-Succinyl-LL-2,6-diaminoheptanedioate. N-Succinyl-LL-2,6-diaminoheptanedioate + 2-Oxoglutarate <=> N-Succinyl-2-L-amino-6-oxoheptanedioate + L-Glutamate (R04475, EC 2.6.1.17). Catalysed by acetylornithine/N-succinyldiaminopimelate aminotransferase: ETW23_13310.
(7) N-Succinyl-LL-2,6-diaminoheptanedioate => LL-2,6-Diaminoheptanedioate. N-Succinyl-LL-2,6-diaminoheptanedioate + H2O <=> Succinate + LL-2,6-Diaminoheptanedioate (R02734, EC 3.5.1.18). Catalysed by succinyl-diaminopimelate desuccinylase: ETW23_19465.
(8) LL-2,6-Diaminoheptanedioate <=> meso-2,6-Diaminoheptanedioate. Reaction R02735. No gene is listed for this step.
(9) meso-2,6-Diaminoheptanedioate => L-Lysine. meso-2,6-Diaminoheptanedioate <=> L-Lysine + CO2 (R00451, EC 4.1.1.20). Catalysed by diaminopimelate decarboxylase: lysA (ETW23_16180).

[Further reactions]
N6-(L-1,3-Dicarboxypropyl)-L-lysine <=> L-Lysine. N6-(L-1,3-Dicarboxypropyl)-L-lysine + NAD+ + H2O <=> L-Lysine + 2-Oxoglutarate + NADH + H+ (R00715, EC 1.5.1.7). Catalysed by saccharopine dehydrogenase (NAD+, L-lysine forming): ETW23_19120.
UDP-N-acetylmuramoyl-L-alanyl-gamma-D-glutamyl-meso-2,6-diaminopimelate => UDP-N-acetylmuramoyl-L-alanyl-D-glutamyl-6-carboxy-L-lysyl-D-alanyl-D-alanine. ATP + UDP-N-acetylmuramoyl-L-alanyl-gamma-D-glutamyl-meso-2,6-diaminopimelate + D-Alanyl-D-alanine <=> ADP + Orthophosphate + UDP-N-acetylmuramoyl-L-alanyl-D-glutamyl-6-carboxy-L-lysyl-D-alanyl-D-alanine (R04617, EC 6.3.2.10). Catalysed by UDP-N-acetylmuramoyl-tripeptide--D-alanyl-D-alanine ligase: murF (ETW23_06400).
L-Homoserine <=> L-Aspartate 4-semialdehyde. L-Homoserine + NAD+ <=> L-Aspartate 4-semialdehyde + NADH + H+ (R01773, EC 1.1.1.3). Catalysed by homoserine dehydrogenase: ETW23_05410.
L-Homoserine <=> L-Aspartate 4-semialdehyde. L-Homoserine + NADP+ <=> L-Aspartate 4-semialdehyde + NADPH + H+ (R01775, EC 1.1.1.3). Catalysed by homoserine dehydrogenase: ETW23_05410.
